Microbial metabolism in diverse environments - Corvus cornix (hooded crow)
KEGG pathway ccw01120
Organism: Corvus cornix (hooded crow) (Eukaryotes > Animals > Birds > Passeriformes)
The steps and any description are KEGG's general ones. This genome's genes are matched to them by orthology.
Class: Pathway map

[Pentose phosphate pathway (Pentose phosphate cycle) (module M00004, complete in this genome)]
Step 1: beta-D-Glucose 6-phosphate <=> D-Glucono-1,5-lactone 6-phosphate. beta-D-Glucose 6-phosphate + NADP+ <=> D-Glucono-1,5-lactone 6-phosphate + NADPH + H+ (R02736, EC 1.1.1.363, 1.1.1.49). Catalysed by glucose-6-phosphate 1-dehydrogenase: G6PD (120412224). Alternatively: beta-D-Glucose 6-phosphate + NAD+ <=> D-Glucono-1,5-lactone 6-phosphate + NADH + H+ (R10907, EC 1.1.1.363). Catalysed by glucose-6-phosphate 1-dehydrogenase: G6PD.
Step 2: D-Glucono-1,5-lactone 6-phosphate <=> 6-Phospho-D-gluconate. D-Glucono-1,5-lactone 6-phosphate + H2O <=> 6-Phospho-D-gluconate (R02035, EC 3.1.1.31). Catalysed by hexose-6-phosphate dehydrogenase: H6PD (104693331).
Step 3: 6-Phospho-D-gluconate <=> D-Ribulose 5-phosphate. 6-Phospho-D-gluconate + NADP+ <=> D-Ribulose 5-phosphate + CO2 + NADPH + H+ (R01528, EC 1.1.1.44). Catalysed by 6-phosphogluconate dehydrogenase: PGD (104693345). Alternatively: 6-Phospho-D-gluconate + NAD+ <=> D-Ribulose 5-phosphate + CO2 + NADH + H+ (R10221, EC 1.1.1.343). Catalysed by 6-phosphogluconate dehydrogenase: PGD.
Step 4: D-Ribulose 5-phosphate <=> D-Xylulose 5-phosphate (R01529, EC 5.1.3.1). Catalysed by ribulose-phosphate 3-epimerase: RPE (104694534).
Step 5: From the product of step 3: D-Ribulose 5-phosphate <=> D-Ribose 5-phosphate. D-Ribose 5-phosphate <=> D-Ribulose 5-phosphate (R01056, EC 5.3.1.6). Catalysed by ribose 5-phosphate isomerase A: RPIA (104690819).
Step 6: D-Ribose 5-phosphate + D-Xylulose 5-phosphate <=> Sedoheptulose 7-phosphate + D-Glyceraldehyde 3-phosphate. Sedoheptulose 7-phosphate + D-Glyceraldehyde 3-phosphate <=> D-Ribose 5-phosphate + D-Xylulose 5-phosphate (R01641, EC 2.2.1.1). Catalysed by transketolase: TKT (104683255).
Step 7: Sedoheptulose 7-phosphate + D-Glyceraldehyde 3-phosphate <=> D-Erythrose 4-phosphate + D-Fructose 6-phosphate (R08575, EC 2.2.1.2). Catalysed by transaldolase: TALDO1 (104684626).
Step 8: D-Erythrose 4-phosphate + D-Xylulose 5-phosphate <=> D-Fructose 6-phosphate + D-Glyceraldehyde 3-phosphate. D-Fructose 6-phosphate + D-Glyceraldehyde 3-phosphate <=> D-Erythrose 4-phosphate + D-Xylulose 5-phosphate (R01067, EC 2.2.1.1). Catalysed by transketolase: TKT.
Step 9: D-Fructose 6-phosphate <=> alpha-D-Glucose 6-phosphate. alpha-D-Glucose 6-phosphate <=> D-Fructose 6-phosphate (R13199, EC 5.3.1.9). Catalysed by glucose-6-phosphate isomerase: GPI (104687530).
Step 10: alpha-D-Glucose 6-phosphate <=> beta-D-Glucose 6-phosphate (R02739, EC 5.3.1.9). Catalysed by glucose-6-phosphate isomerase: GPI.

[Reductive pentose phosphate cycle (Calvin cycle) (module M00165, partly present)]
Step 1: CO2 + D-Ribulose 1,5-bisphosphate <=> 3-Phospho-D-glycerate. Reaction R00024. No gene is listed for this step.
Step 2: 3-Phospho-D-glycerate <=> 3-Phospho-D-glyceroyl phosphate. ATP + 3-Phospho-D-glycerate <=> ADP + 3-Phospho-D-glyceroyl phosphate (R01512, EC 2.7.2.3). Catalysed by phosphoglycerate kinase: PGK1 (104691621).
Step 3: 3-Phospho-D-glyceroyl phosphate <=> D-Glyceraldehyde 3-phosphate. D-Glyceraldehyde 3-phosphate + Orthophosphate + NAD+ <=> 3-Phospho-D-glyceroyl phosphate + NADH + H+ (R01061, EC 1.2.1.12). Catalysed by glyceraldehyde 3-phosphate dehydrogenase (phosphorylating): GAPDH (104687218).
Step 4: D-Glyceraldehyde 3-phosphate <=> Glycerone phosphate (R01015, EC 5.3.1.1). Catalysed by triosephosphate isomerase (TIM): TPI1 (104687129).
Step 5: D-Glyceraldehyde 3-phosphate + Glycerone phosphate <=> D-Fructose 1,6-bisphosphate. D-Fructose 1,6-bisphosphate <=> Glycerone phosphate + D-Glyceraldehyde 3-phosphate (R01068, EC 4.1.2.13). Catalysed by fructose-bisphosphate aldolase, class I: ALDOC (104691059), ALDOB (104698001).
Step 6: D-Fructose 1,6-bisphosphate <=> D-Fructose 6-phosphate. D-Fructose 1,6-bisphosphate + H2O <=> D-Fructose 6-phosphate + Orthophosphate (R00762, EC 3.1.3.11). Catalysed by fructose-1,6-bisphosphatase I: 104692010, 104692011.
Step 7: D-Fructose 6-phosphate + D-Glyceraldehyde 3-phosphate <=> D-Erythrose 4-phosphate + D-Xylulose 5-phosphate. Reaction R01067 (TKT), as in step 8 of module M00004.
Step 8: D-Erythrose 4-phosphate + Glycerone phosphate <=> Sedoheptulose 1,7-bisphosphate. Sedoheptulose 1,7-bisphosphate <=> Glycerone phosphate + D-Erythrose 4-phosphate (R01829, EC 4.1.2.13). Catalysed by fructose-bisphosphate aldolase, class I: ALDOC, ALDOB.
Step 9: From the product of step 7: D-Erythrose 4-phosphate + D-Fructose 6-phosphate <=> Sedoheptulose 7-phosphate + D-Glyceraldehyde 3-phosphate. Reaction R08575 (TALDO1), as in step 7 of module M00004.
Step 10: From the product of step 8: Sedoheptulose 1,7-bisphosphate <=> Sedoheptulose 7-phosphate. Reaction R01845. No gene is listed for this step.
Step 11: Sedoheptulose 7-phosphate + D-Glyceraldehyde 3-phosphate <=> D-Ribose 5-phosphate + D-Xylulose 5-phosphate. Reaction R01641 (TKT), as in step 6 of module M00004.
Step 12: D-Ribose 5-phosphate <=> D-Ribulose 5-phosphate. Reaction R01056 (RPIA), as in step 5 of module M00004.
Step 13: From the product of step 11: D-Xylulose 5-phosphate <=> D-Ribulose 5-phosphate. Reaction R01529 (RPE), as in step 4 of module M00004.
Step 14: D-Ribulose 5-phosphate <=> D-Ribulose 1,5-bisphosphate. Reaction R01523. No gene is listed for this step.

[Further reactions]
  Acetyl-CoA <=> Malonyl-CoA. ATP + Acetyl-CoA + HCO3- <=> ADP + Orthophosphate + Malonyl-CoA (R00742, EC 6.4.1.2). Catalysed by acetyl-CoA carboxylase / biotin carboxylase 2: ACACB (104688808); acetyl-CoA carboxylase / biotin carboxylase 1: ACACA (104690985).
  3-Hydroxypropionyl-CoA <=> Propenoyl-CoA. 3-Hydroxypropionyl-CoA <=> Propenoyl-CoA + H2O (R03045, EC 4.2.1.17). Catalysed by enoyl-CoA hydratase: ECHS1 (104695097); enoyl-CoA hydratase / 3-hydroxyacyl-CoA dehydrogenase / 3,2-trans-enoyl-CoA isomerase: EHHADH (104696695); enoyl-CoA hydratase / long-chain 3-hydroxyacyl-CoA dehydrogenase: HADHA (104683133).
  Propanoyl-CoA <=> (S)-Methylmalonyl-CoA. ATP + Propanoyl-CoA + HCO3- <=> ADP + Orthophosphate + (S)-Methylmalonyl-CoA (R01859, EC 6.4.1.3). Catalysed by propionyl-CoA carboxylase alpha subunit: PCCA (104685983); propionyl-CoA carboxylase beta subunit: PCCB (104696686).
  (S)-Methylmalonyl-CoA <=> (R)-Methylmalonyl-CoA. (R)-Methylmalonyl-CoA <=> (S)-Methylmalonyl-CoA (R02765, EC 5.1.99.1). Catalysed by methylmalonyl-CoA/ethylmalonyl-CoA epimerase: MCEE (104684031).
  (R)-Methylmalonyl-CoA <=> Succinyl-CoA (R00833, EC 5.4.99.2). Catalysed by methylmalonyl-CoA mutase: MMUT (104685373).
  Succinate <=> Fumarate. Quinone + Succinate <=> Hydroquinone + Fumarate (R02164, EC 1.3.5.1). Catalysed by succinate dehydrogenase (ubiquinone) flavoprotein subunit: SDHA (104685847); succinate dehydrogenase (ubiquinone) membrane anchor subunit: SDHD (104692077).
  Fumarate <=> (S)-Malate. (S)-Malate <=> Fumarate + H2O (R01082, EC 4.2.1.2). Catalysed by fumarate hydratase, class II: FH (104685848).
  Crotonoyl-CoA <=> (S)-3-Hydroxybutanoyl-CoA. (S)-3-Hydroxybutanoyl-CoA <=> Crotonoyl-CoA + H2O (R03026, EC 4.2.1.17). Catalysed by enoyl-CoA hydratase: ECHS1; enoyl-CoA hydratase / 3-hydroxyacyl-CoA dehydrogenase / 3,2-trans-enoyl-CoA isomerase: EHHADH; enoyl-CoA hydratase / long-chain 3-hydroxyacyl-CoA dehydrogenase: HADHA.
  (S)-3-Hydroxybutanoyl-CoA <=> Acetoacetyl-CoA. (S)-3-Hydroxybutanoyl-CoA + NAD+ <=> Acetoacetyl-CoA + NADH + H+ (R01975, EC 1.1.1.35). Catalysed by 3-hydroxyacyl-CoA dehydrogenase: HADH (104697292); enoyl-CoA hydratase / 3-hydroxyacyl-CoA dehydrogenase / 3,2-trans-enoyl-CoA isomerase: EHHADH.
  Acetoacetyl-CoA <=> Acetyl-CoA. 2 Acetyl-CoA <=> CoA + Acetoacetyl-CoA (R00238, EC 2.3.1.9). Catalysed by acetyl-CoA C-acetyltransferase: ACAT1 (104690044), ACAT2 (104690357).
  Oxaloacetate <=> (S)-Malate. (S)-Malate + NAD+ <=> Oxaloacetate + NADH + H+ (R00342, EC 1.1.1.37). Catalysed by malate dehydrogenase: MDH1 (104696612); malate dehydrogenase: MDH2 (104691227).
  2-Oxoglutarate <=> Isocitrate. Isocitrate + NADP+ <=> 2-Oxoglutarate + CO2 + NADPH + H+ (R00267, EC 1.1.1.42). Catalysed by isocitrate dehydrogenase: IDH2 (104683856), IDH1 (104693819).
  Isocitrate <=> cis-Aconitate. Isocitrate <=> cis-Aconitate + H2O (R01900, EC 4.2.1.3). Catalysed by aconitate hydratase: ACO1 (104689782), ACO2 (104696535).
  cis-Aconitate <=> Citrate. Citrate <=> cis-Aconitate + H2O (R01325, EC 4.2.1.3). Catalysed by aconitate hydratase: ACO1, ACO2.
  Citrate <=> Acetyl-CoA. ATP + Citrate + CoA <=> ADP + Orthophosphate + Acetyl-CoA + Oxaloacetate (R00352, EC 2.3.3.8). Catalysed by ATP citrate (pro-S)-lyase: ACLY (104697755).
  (2S)-Ethylmalonyl-CoA <=> (2R)-Ethylmalonyl-CoA (R09979, EC 5.1.99.1). Catalysed by methylmalonyl-CoA/ethylmalonyl-CoA epimerase: MCEE.
  Isocitrate <=> Oxalosuccinate. Isocitrate + NADP+ <=> Oxalosuccinate + NADPH + H+ (R01899, EC 1.1.1.42). Catalysed by isocitrate dehydrogenase: IDH2, IDH1.
  Oxalosuccinate <=> 2-Oxoglutarate. Oxalosuccinate <=> 2-Oxoglutarate + CO2 (R00268, EC 1.1.1.42). Catalysed by isocitrate dehydrogenase: IDH2, IDH1.
  2-Oxoglutarate <=> L-Glutamate. L-Glutamate + NADP+ + H2O <=> 2-Oxoglutarate + Ammonia + NADPH + H+ (R00248, EC 1.4.1.3). Catalysed by glutamate dehydrogenase (NAD(P)+): GLUD1 (104690190).
  L-2-Aminoadipate <=> 2-Oxoadipate. L-2-Aminoadipate + 2-Oxoglutarate <=> 2-Oxoadipate + L-Glutamate (R01939, EC 2.6.1.39). Catalysed by kynurenine/2-aminoadipate aminotransferase: AADAT (104690544).
  Glycine <=> L-Serine. 5,10-Methylenetetrahydrofolate + Glycine + H2O <=> Tetrahydrofolate + L-Serine (R00945, EC 2.1.2.1). Catalysed by glycine hydroxymethyltransferase: SHMT1 (104684770).
  Hydroxypyruvate <=> D-Glycerate. D-Glycerate + NAD+ <=> Hydroxypyruvate + NADH + H+ (R01388, EC 1.1.1.81). Catalysed by glyoxylate/hydroxypyruvate reductase: GRHPR (104695842).
  D-Glycerate <=> 2-Phospho-D-glycerate. D-Glycerate + ATP <=> 2-Phospho-D-glycerate + ADP (R08572, EC 2.7.1.165). Catalysed by glycerate 2-kinase: GLYCTK (104683243).
  2-Phospho-D-glycerate <=> Phosphoenolpyruvate. 2-Phospho-D-glycerate <=> Phosphoenolpyruvate + H2O (R00658, EC 4.2.1.11). Catalysed by enolase 1/2/3: ENO2 (104687131), ENO1 (104693328).
  5-Carboxy-2-pentenoyl-CoA <=> (3S)-3-Hydroxyadipyl-CoA. 5-Carboxy-2-pentenoyl-CoA + H2O <=> (3S)-3-Hydroxyadipyl-CoA (R06942, EC 4.2.1.17). Catalysed by enoyl-CoA hydratase: ECHS1; enoyl-CoA hydratase / 3-hydroxyacyl-CoA dehydrogenase / 3,2-trans-enoyl-CoA isomerase: EHHADH; enoyl-CoA hydratase / long-chain 3-hydroxyacyl-CoA dehydrogenase: HADHA.
  (3S)-3-Hydroxyadipyl-CoA <=> 3-Oxoadipyl-CoA. (3S)-3-Hydroxyadipyl-CoA + NAD+ <=> 3-Oxoadipyl-CoA + NADH + H+ (R06941, EC 1.1.1.35). Catalysed by 3-hydroxyacyl-CoA dehydrogenase: HADH; enoyl-CoA hydratase / 3-hydroxyacyl-CoA dehydrogenase / 3,2-trans-enoyl-CoA isomerase: EHHADH.
  Oxaloacetate <=> L-Aspartate. L-Aspartate + 2-Oxoglutarate <=> Oxaloacetate + L-Glutamate (R00355, EC 2.6.1.1). Catalysed by aspartate aminotransferase, cytoplasmic: GOT1 (104697906); aspartate aminotransferase, mitochondrial: GOT2 (104687524).
  Pyruvate <=> L-Alanine. L-Alanine + 2-Oxoglutarate <=> Pyruvate + L-Glutamate (R00258, EC 2.6.1.2). Catalysed by alanine transaminase: GPT2 (104687442).
  Acetate <=> Acetyl-CoA. ATP + Acetate + CoA <=> AMP + Diphosphate + Acetyl-CoA (R00235, EC 6.2.1.1). Catalysed by acetyl-CoA synthetase: 104685076, ACSS2 (104687776), ACSS1 (104696657).
  Formate + Tetrahydrofolate <=> 10-Formyltetrahydrofolate. Tetrahydrofolate + Formate + ATP <=> ADP + Orthophosphate + 10-Formyltetrahydrofolate (R00943, EC 6.3.4.3). Catalysed by methylenetetrahydrofolate dehydrogenase (NADP+) / methenyltetrahydrofolate cyclohydrolase / formyltetrahydrofolate synthetase: MTHFD1 (104687153).
  10-Formyltetrahydrofolate <=> 5,10-Methenyltetrahydrofolate. 5,10-Methenyltetrahydrofolate + H2O <=> 10-Formyltetrahydrofolate + H+ (R01655, EC 3.5.4.9). Catalysed by methylenetetrahydrofolate dehydrogenase (NADP+) / methenyltetrahydrofolate cyclohydrolase / formyltetrahydrofolate synthetase: MTHFD1.
  5,10-Methenyltetrahydrofolate <=> 5,10-Methylenetetrahydrofolate. 5,10-Methylenetetrahydrofolate + NADP+ <=> 5,10-Methenyltetrahydrofolate + NADPH (R01220, EC 1.5.1.5). Catalysed by methylenetetrahydrofolate dehydrogenase (NADP+) / methenyltetrahydrofolate cyclohydrolase / formyltetrahydrofolate synthetase: MTHFD1.
  (2R)-3-Sulfolactate <=> 3-Sulfopyruvate. (2R)-3-Sulfolactate + NAD+ <=> 3-Sulfopyruvate + NADH + H+ (R07136, EC 1.1.1.37). Catalysed by malate dehydrogenase: MDH1; malate dehydrogenase: MDH2.
  3-Oxopropanoate <=> Acetyl-CoA. 3-Oxopropanoate + CoA + NAD+ <=> Acetyl-CoA + CO2 + NADH + H+ (R00705, EC 1.2.1.18, 1.2.1.27). Catalysed by malonate-semialdehyde dehydrogenase (acetylating) / methylmalonate-semialdehyde dehydrogenase: ALDH6A1 (104685047).
  3-Oxopropanoate <=> Acetyl-CoA. 3-Oxopropanoate + CoA + NADP+ <=> Acetyl-CoA + CO2 + NADPH + H+ (R00706, EC 1.2.1.18). Catalysed by malonate-semialdehyde dehydrogenase (acetylating) / methylmalonate-semialdehyde dehydrogenase: ALDH6A1.
  Glycerone <=> Glycerone phosphate. ATP + Glycerone <=> ADP + Glycerone phosphate (R01011, EC 2.7.1.29). Catalysed by triose/dihydroxyacetone kinase / FAD-AMP lyase (cyclizing): TKFC (104684142).
  D-Fructose 6-phosphate <=> D-Fructose 1,6-bisphosphate. ATP + D-Fructose 6-phosphate <=> ADP + D-Fructose 1,6-bisphosphate (R00756, EC 2.7.1.11). Catalysed by 6-phosphofructokinase 1: PFKP (104686451), PFKL (104696736).
  (S)-Malate <=> Pyruvate + CO2. (S)-Malate + NADP+ <=> Pyruvate + CO2 + NADPH + H+ (R00216, EC 1.1.1.40). Catalysed by malate dehydrogenase (oxaloacetate-decarboxylating)(NADP+): ME3 (104690315), ME1 (104692636).
  Sulfate <=> Adenylyl sulfate. ATP + Sulfate <=> Diphosphate + Adenylyl sulfate (R00529, EC 2.7.7.4). Catalysed by 3'-phosphoadenosine 5'-phosphosulfate synthase: PAPSS2 (104695074), PAPSS1 (104697117).
  Adenylyl sulfate <=> 3'-Phosphoadenylyl sulfate. ATP + Adenylyl sulfate <=> ADP + 3'-Phosphoadenylyl sulfate (R00509, EC 2.7.1.25). Catalysed by 3'-phosphoadenosine 5'-phosphosulfate synthase: PAPSS2, PAPSS1.
  Acetaldehyde <=> Acetate. Acetaldehyde + NAD+ + H2O <=> Acetate + NADH + H+ (R00710, EC 1.2.1.3). Catalysed by aldehyde dehydrogenase (NAD+): ALDH2 (104688675), 104691019, 109145003; aldehyde dehydrogenase family 9 member A1: ALDH9A1 (104695470); aldehyde dehydrogenase family 7 member A1: ALDH7A1 (104690506).
  Acetaldehyde <=> Acetate. Acetaldehyde + NADP+ + H2O <=> Acetate + NADPH + H+ (R00711, EC 1.2.1.5). Catalysed by aldehyde dehydrogenase (NAD(P)+): 104692991, 120409613.
  Glycolate <=> Glyoxylate. Glycolate + NADP+ <=> Glyoxylate + NADPH + H+ (R00465, EC 1.1.1.79). Catalysed by glyoxylate/hydroxypyruvate reductase: GRHPR.
  Glycolate <=> Glyoxylate. Glycolate + Oxygen <=> Glyoxylate + Hydrogen peroxide (R00475, EC 1.1.3.15). Catalysed by (S)-2-hydroxy-acid oxidase: HAO2 (104687104), HAO1 (104691516).
  Succinate <=> Succinyl-CoA. ITP + Succinate + CoA <=> IDP + Orthophosphate + Succinyl-CoA (R00727, EC 6.2.1.4). Catalysed by succinyl-CoA synthetase alpha subunit: SUCLG1 (104690936); succinyl-CoA synthetase beta subunit: SUCLG2 (104683355), SUCLA2 (104689974).
  Fumarate + Acetoacetate <=> 4-Fumarylacetoacetate. Acetoacetate + Fumarate <=> 4-Fumarylacetoacetate + H2O (R01364, EC 3.7.1.2). Catalysed by fumarylacetoacetase: FAH (104683948).
  Pyruvate <=> Phosphoenolpyruvate. ATP + Pyruvate <=> ADP + Phosphoenolpyruvate (R00200, EC 2.7.1.40). Catalysed by pyruvate kinase: PKM (104697507).
  Pyruvate <=> Acetyl-CoA. Pyruvate + CoA + NAD+ <=> Acetyl-CoA + CO2 + NADH + H+ (R00209, EC 1.2.1.104). Catalysed by pyruvate dehydrogenase E1 component subunit alpha: PDHA1 (104686339); pyruvate dehydrogenase E1 component subunit beta: PDHB (104683499); dihydrolipoyl dehydrogenase: DLD (104686918); pyruvate dehydrogenase E2 component (dihydrolipoyllysine-residue acetyltransferase): DLAT (104692183).
  Succinate semialdehyde <=> Succinate. Succinate semialdehyde + NAD+ + H2O <=> Succinate + NADH + H+ (R00713, EC 1.2.1.24). Catalysed by succinate-semialdehyde dehydrogenase: ALDH5A1 (104691447).
  Oxaloacetate <=> Phosphoenolpyruvate. GTP + Oxaloacetate <=> GDP + Phosphoenolpyruvate + CO2 (R00431, EC 4.1.1.32). Catalysed by phosphoenolpyruvate carboxykinase (GTP): PCK1 (104687617).
  Oxaloacetate <=> Phosphoenolpyruvate. ITP + Oxaloacetate <=> IDP + Phosphoenolpyruvate + CO2 (R00726, EC 4.1.1.32). Catalysed by phosphoenolpyruvate carboxykinase (GTP): PCK1.
  L-Glutamate <=> 2-Oxoglutarate. L-Glutamate + NAD+ + H2O <=> 2-Oxoglutarate + Ammonia + NADH + H+ (R00243, EC 1.4.1.3). Catalysed by glutamate dehydrogenase (NAD(P)+): GLUD1.
  2-Oxoglutarate <=> Succinyl-CoA. 2-Oxoglutarate + CoA + NAD+ <=> Succinyl-CoA + CO2 + NADH + H+ (R08549, EC 1.2.1.105). Catalysed by 2-oxoglutarate dehydrogenase E1 component: OGDH (104683160), OGDHL (104690199); dihydrolipoyl dehydrogenase: DLD; 2-oxoglutarate dehydrogenase E2 component (dihydrolipoamide succinyltransferase): DLST (104685193).
  L-Glutamate <=> 4-Aminobutanoate. L-Glutamate <=> 4-Aminobutanoate + CO2 (R00261, EC 4.1.1.15). Catalysed by glutamate decarboxylase: GAD2 (104689235), GAD1 (104693887).
  4-Aminobutanoate <=> Succinate semialdehyde. 4-Aminobutanoate + 2-Oxoglutarate <=> Succinate semialdehyde + L-Glutamate (R01648, EC 2.6.1.19). Catalysed by 4-aminobutyrate aminotransferase / (S)-3-amino-2-methylpropionate transaminase: ABAT (104684698).
  L-Glutamate <=> L-Glutamyl-tRNA(Glu). tRNA(Glu) + L-Glutamate + ATP <=> L-Glutamyl-tRNA(Glu) + Diphosphate + AMP (R05578, EC 6.1.1.17). Catalysed by glutamyl-tRNA synthetase: EARS2 (104684983); bifunctional glutamyl/prolyl-tRNA synthetase: EPRS1 (104685624).
  5-Aminolevulinate <=> Porphobilinogen. 2 5-Aminolevulinate <=> Porphobilinogen + 2 H2O (R00036, EC 4.2.1.24). Catalysed by porphobilinogen synthase: ALAD (104688216).
  Porphobilinogen <=> Hydroxymethylbilane. 4 Porphobilinogen + H2O <=> Hydroxymethylbilane + 4 Ammonia (R00084, EC 2.5.1.61). Catalysed by hydroxymethylbilane synthase: HMBS (104692039).
  Hydroxymethylbilane <=> Uroporphyrinogen III. Hydroxymethylbilane <=> Uroporphyrinogen III + H2O (R03165, EC 4.2.1.75). Catalysed by uroporphyrinogen-III synthase: UROS (104694943).
  Isocitrate <=> 2-Oxoglutarate. Isocitrate + NAD+ <=> 2-Oxoglutarate + CO2 + NADH + H+ (R00709, EC 1.1.1.41). Catalysed by isocitrate dehydrogenase (NAD+): IDH3A (104697486).
  3-Phospho-D-glycerate <=> 3-Phosphonooxypyruvate. 3-Phospho-D-glycerate + NAD+ <=> 3-Phosphonooxypyruvate + NADH + H+ (R01513, EC 1.1.1.95). Catalysed by D-3-phosphoglycerate dehydrogenase / 2-oxoglutarate reductase: PHGDH (104695603).
  D-Ribose 5-phosphate <=> 5-Phospho-alpha-D-ribose 1-diphosphate. ATP + D-Ribose 5-phosphate <=> AMP + 5-Phospho-alpha-D-ribose 1-diphosphate (R01049, EC 2.7.6.1). Catalysed by ribose-phosphate pyrophosphokinase: PRPS2 (104686148), PRPS1 (104691734).
  L-Pipecolate <=> (S)-2,3,4,5-Tetrahydropyridine-2-carboxylate. L-Pipecolate + Oxygen <=> (S)-2,3,4,5-Tetrahydropyridine-2-carboxylate + Hydrogen peroxide (R02204, EC 1.5.3.7). Catalysed by sarcosine oxidase / L-pipecolate oxidase: PIPOX (104691052).
  L-2-Aminoadipate 6-semialdehyde <=> L-2-Aminoadipate. L-2-Aminoadipate 6-semialdehyde + NAD+ + H2O <=> L-2-Aminoadipate + NADH + H+ (R03102, EC 1.2.1.31). Catalysed by aldehyde dehydrogenase family 7 member A1: ALDH7A1.
  L-2-Aminoadipate 6-semialdehyde <=> L-2-Aminoadipate. L-2-Aminoadipate 6-semialdehyde + NADP+ + H2O <=> L-2-Aminoadipate + NADPH + H+ (R03103, EC 1.2.1.31). Catalysed by aldehyde dehydrogenase family 7 member A1: ALDH7A1.
  L-Serine <=> 5,10-Methylenetetrahydromethanopterin. L-Serine + 5,6,7,8-Tetrahydromethanopterin <=> 5,10-Methylenetetrahydromethanopterin + Glycine + H2O (R09099, EC 2.1.2.1). Catalysed by glycine hydroxymethyltransferase: SHMT1.
  2-Phospho-D-glycerate <=> 3-Phospho-D-glycerate (R01518, EC 5.4.2.11). Catalysed by 2,3-bisphosphoglycerate-dependent phosphoglycerate mutase: PGAM1 (104697898); bisphosphoglycerate/phosphoglycerate mutase: BPGM (104692259).
  alpha-D-Glucose 6-phosphate <=> beta-D-Fructose 6-phosphate (R02740, EC 5.3.1.9). Catalysed by glucose-6-phosphate isomerase: GPI.
  Homogentisate <=> 4-Maleylacetoacetate. Homogentisate + Oxygen <=> 4-Maleylacetoacetate (R02519, EC 1.13.11.5). Catalysed by homogentisate 1,2-dioxygenase: HGD (104687038).
  4-Maleylacetoacetate <=> 4-Fumarylacetoacetate (R03181, EC 5.2.1.2). Catalysed by maleylacetoacetate isomerase: GSTZ1 (104685418).
  3-Fumarylpyruvate <=> Fumarate + Pyruvate. 3-Fumarylpyruvate + H2O <=> Fumarate + Pyruvate (R01085, EC 3.7.1.5). Catalysed by acylpyruvate hydrolase: FAHD1 (104685003).
  Gentisate aldehyde <=> 2,5-Dihydroxybenzoate. 2,5-Dihydroxybenzoate + Hydrogen peroxide <=> Gentisate aldehyde + Oxygen + H2O (R02657, EC 1.2.3.1). Catalysed by aldehyde oxidase: AOX1 (104693769).
  S-(Hydroxymethyl)glutathione <=> S-Formylglutathione. S-(Hydroxymethyl)glutathione + NAD+ <=> S-Formylglutathione + NADH + H+ (R06983, EC 1.1.1.284). Catalysed by S-(hydroxymethyl)glutathione dehydrogenase / alcohol dehydrogenase: 104697283.
  S-Formylglutathione <=> Formate. S-Formylglutathione + H2O <=> Formate + Glutathione (R00527, EC 3.1.2.12). Catalysed by S-formylglutathione hydrolase: ESD (104689978).
  5-Methyltetrahydrofolate <=> 5,10-Methylenetetrahydrofolate. 5-Methyltetrahydrofolate + NADP+ <=> 5,10-Methylenetetrahydrofolate + NADPH + H+ (R01224, EC 1.5.1.53). Catalysed by methylenetetrahydrofolate reductase (NADPH): MTHFR (104693242).
  D-Gluconic acid <=> 6-Phospho-D-gluconate. ATP + D-Gluconic acid <=> ADP + 6-Phospho-D-gluconate (R01737, EC 2.7.1.12). Catalysed by gluconokinase: IDNK (104691997).
  Xanthine <=> Urate. Xanthine + NAD+ + H2O <=> Urate + NADH + H+ (R02103, EC 1.17.1.4). Catalysed by xanthine dehydrogenase/oxidase: XDH (104685575).
  Urate <=> 5-Hydroxyisourate. Urate + Oxygen + H2O <=> 5-Hydroxyisourate + Hydrogen peroxide (R02106, EC 1.7.3.3). Catalysed by urate oxidase: 104695300.
  5-Hydroxyisourate <=> 5-Hydroxy-2-oxo-4-ureido-2,5-dihydro-1H-imidazole-5-carboxylate. 5-Hydroxyisourate + H2O <=> 5-Hydroxy-2-oxo-4-ureido-2,5-dihydro-1H-imidazole-5-carboxylate (R06601, EC 3.5.2.17). Catalysed by 5-hydroxyisourate hydrolase: 104691858.
  Ammonia <=> L-Glutamine. ATP + L-Glutamate + Ammonia <=> ADP + Orthophosphate + L-Glutamine (R00253, EC 6.3.1.2). Catalysed by glutamine synthetase: 104688229, GLUL (104695478).
  1,3,7-Trimethyluric acid <=> 3,6,8-Trimethylallantoin. 1,3,7-Trimethyluric acid + Oxygen + 2 H2O <=> 3,6,8-Trimethylallantoin + CO2 + Hydrogen peroxide (R07981, EC 1.7.3.3). Catalysed by urate oxidase: 104695300.
  3'-Phosphoadenylyl sulfate <=> Adenylyl sulfate. 3'-Phosphoadenylyl sulfate + H2O <=> Adenylyl sulfate + Orthophosphate (R00508, EC 3.1.3.7). Catalysed by 3'(2'), 5'-bisphosphate nucleotidase: BPNT1 (104685623); Golgi-resident PAP phosphatase: BPNT2 (104690427).
  Hydrogen sulfide <=> S-Sulfanylglutathione. Hydrogen sulfide + Glutathione + Quinone <=> S-Sulfanylglutathione + Hydroquinone (R11929, EC 1.8.5.8). Catalysed by eukaryotic sulfide quinone oxidoreductase: SQOR (104683982).
  Thiosulfate <=> Sulfite. Thiosulfate + Cyanide ion <=> Sulfite + Thiocyanate (R01931, EC 2.8.1.1). Catalysed by thiosulfate/3-mercaptopyruvate sulfurtransferase: MPST (104696290), 120411875.
  Carbamoyl phosphate <=> Ammonia + CO2. 2 ATP + Ammonia + CO2 + H2O <=> 2 ADP + Orthophosphate + Carbamoyl phosphate (R00149, EC 6.3.4.16). Catalysed by carbamoyl-phosphate synthase (ammonia): CPS1 (104694540).
  D-Glucose 1-phosphate <=> UDP-glucose. UTP + D-Glucose 1-phosphate <=> Diphosphate + UDP-glucose (R00289, EC 2.7.7.9). Catalysed by UTP--glucose-1-phosphate uridylyltransferase: UGP2 (104696611).
  UDP-glucose <=> UDP-glucuronate. UDP-glucose + H2O + 2 NAD+ <=> UDP-glucuronate + 2 NADH + 2 H+ (R00286, EC 1.1.1.22). Catalysed by UDPglucose 6-dehydrogenase: UGDH (104690673).
  O-Phospho-L-serine <=> L-Serine. O-Phospho-L-serine + H2O <=> L-Serine + Orthophosphate (R00582, EC 3.1.3.3). Catalysed by phosphoserine phosphatase: PSPH (104691088).
  Ethanol <=> Acetaldehyde. Ethanol + NADP+ <=> Acetaldehyde + NADPH + H+ (R00746, EC 1.1.1.2). Catalysed by alcohol dehydrogenase (NADP+): AKR1A1 (104695240).
  Ethanol <=> Acetaldehyde. Ethanol + NAD+ <=> Acetaldehyde + NADH + H+ (R00754, EC 1.1.1.1). Catalysed by S-(hydroxymethyl)glutathione dehydrogenase / alcohol dehydrogenase: 104697283.
  D-Fructose 1-phosphate <=> Glycerone phosphate. D-Fructose 1-phosphate <=> Glycerone phosphate + D-Glyceraldehyde (R02568, EC 4.1.2.13). Catalysed by fructose-bisphosphate aldolase, class I: ALDOC, ALDOB.
  alpha-D-Glucose <=> beta-D-Glucose (R01602, EC 5.1.3.3). Catalysed by aldose 1-epimerase: GALM (104696637).
  D-Glucono-1,5-lactone <=> D-Gluconic acid. D-Glucono-1,5-lactone + H2O <=> D-Gluconic acid (R01519, EC 3.1.1.17). Catalysed by gluconolactonase: 104686023, 104686024.
  beta-D-Glucose <=> beta-D-Glucose 6-phosphate. ATP + beta-D-Glucose <=> ADP + beta-D-Glucose 6-phosphate (R01600, EC 2.7.1.1, 2.7.1.2). Catalysed by hexokinase: 104683168, HK3 (104689523), HK1 (104690144), 104690146; glucokinase: GCK (104683184).
  beta-D-Glucose <=> beta-D-Glucose 6-phosphate. beta-D-Glucose + ADP <=> beta-D-Glucose 6-phosphate + AMP (R09086, EC 2.7.1.147). Catalysed by ADP-dependent glucokinase: ADPGK (104697511).
  alpha-D-Glucose <=> alpha-D-Glucose 6-phosphate. ATP + alpha-D-Glucose <=> ADP + alpha-D-Glucose 6-phosphate (R01786, EC 2.7.1.1, 2.7.1.2). Catalysed by hexokinase: 104683168, HK3, HK1, 104690146; glucokinase: GCK.
  alpha-D-Glucose <=> alpha-D-Glucose 6-phosphate. alpha-D-Glucose + ADP <=> alpha-D-Glucose 6-phosphate + AMP (R09085, EC 2.7.1.147). Catalysed by ADP-dependent glucokinase: ADPGK.
  D-Glucose 1-phosphate <=> alpha-D-Glucose 6-phosphate (R00959, EC 5.4.2.2). Catalysed by phosphoglucomutase: PGM1 (104695138); phosphoglucomutase / phosphopentomutase: PGM2 (104690683).
  Butanoyl-CoA <=> Crotonoyl-CoA. Butanoyl-CoA + FAD <=> FADH2 + Crotonoyl-CoA (R01175, EC 1.3.8.1). Catalysed by butyryl-CoA dehydrogenase: ACADS (104688759).
  Benzoyl phosphate <=> Benzoate. Benzoyl phosphate + H2O <=> Benzoate + Orthophosphate (R01421, EC 3.6.1.7). Catalysed by acylphosphatase: ACYP2 (104691487), ACYP1 (120410108).
  Pyridoxal <=> 4-Pyridoxate. Pyridoxal + Oxygen + H2O <=> 4-Pyridoxate + Hydrogen peroxide (R01709, EC 1.2.3.1). Catalysed by aldehyde oxidase: AOX1.
  L-Threonine <=> Glycine. L-Threonine <=> Glycine + Acetaldehyde (R00751, EC 4.1.2.48). Catalysed by threonine aldolase: 104698202.
  (S)-Lactate <=> Pyruvate. (S)-Lactate + NAD+ <=> Pyruvate + NADH + H+ (R00703, EC 1.1.1.27). Catalysed by L-lactate dehydrogenase: 104685708, LDHB (104696142).
  epsilon-Caprolactone <=> 6-Hydroxyhexanoic acid. epsilon-Caprolactone + H2O <=> 6-Hydroxyhexanoic acid (R03751, EC 3.1.1.17). Catalysed by gluconolactonase: 104686023, 104686024.
  6-Hydroxyhexanoic acid <=> Adipate semialdehyde. 6-Hydroxyhexanoic acid + NADP+ <=> Adipate semialdehyde + NADPH + H+ (R05231, EC 1.1.1.2). Catalysed by alcohol dehydrogenase (NADP+): AKR1A1.
  3-Hydroxy-3-(4-methylpent-3-en-1-yl)glutaryl-CoA <=> 7-Methyl-3-oxo-6-octenoyl-CoA. 3-Hydroxy-3-(4-methylpent-3-en-1-yl)glutaryl-CoA <=> 7-Methyl-3-oxo-6-octenoyl-CoA + Acetate (R08090, EC 4.1.3.4). Catalysed by hydroxymethylglutaryl-CoA lyase: HMGCLL1 (104693423).
  3-Hydroxy-5-methylhex-4-enoyl-CoA <=> 5-Methyl-3-oxo-4-hexenoyl-CoA. 3-Hydroxy-5-methylhex-4-enoyl-CoA + NAD+ <=> 5-Methyl-3-oxo-4-hexenoyl-CoA + NADH + H+ (R08094, EC 1.1.1.35). Catalysed by 3-hydroxyacyl-CoA dehydrogenase: HADH.
  O-Phospho-L-serine <=> 3-Phosphonooxypyruvate. O-Phospho-L-serine + 2-Oxoglutarate <=> 3-Phosphonooxypyruvate + L-Glutamate (R04173, EC 2.6.1.52). Catalysed by phosphoserine aminotransferase: PSAT1 (104691991).
  Chloroacetaldehyde <=> Chloroacetic acid. Chloroacetaldehyde + NAD+ + H2O <=> Chloroacetic acid + NADH + H+ (R05286, EC 1.2.1.3). Catalysed by aldehyde dehydrogenase (NAD+): ALDH2, 104691019, 109145003.
  trans-3-Chloro-2-propene-1-ol <=> trans-3-Chloroallyl aldehyde. trans-3-Chloro-2-propene-1-ol + NAD+ <=> trans-3-Chloroallyl aldehyde + NADH + H+ (R05233, EC 1.1.1.1). Catalysed by S-(hydroxymethyl)glutathione dehydrogenase / alcohol dehydrogenase: 104697283.
  trans-3-Chloroallyl aldehyde <=> trans-3-Chloroacrylic acid. trans-3-Chloroallyl aldehyde + H2O <=> trans-3-Chloroacrylic acid + 2 H+ (R05237, EC 1.2.1.3). Catalysed by aldehyde dehydrogenase (NAD+): ALDH2, 104691019, 109145003.
  cis-3-Chloro-2-propene-1-ol <=> cis-3-Chloroallyl aldehyde. cis-3-Chloro-2-propene-1-ol + NAD+ <=> cis-3-Chloroallyl aldehyde + NADH + H+ (R05234, EC 1.1.1.1). Catalysed by S-(hydroxymethyl)glutathione dehydrogenase / alcohol dehydrogenase: 104697283.
  cis-3-Chloroallyl aldehyde <=> cis-3-Chloroacrylic acid. cis-3-Chloroallyl aldehyde + H2O <=> cis-3-Chloroacrylic acid + 2 H+ (R05238, EC 1.2.1.3). Catalysed by aldehyde dehydrogenase (NAD+): ALDH2, 104691019, 109145003.
  Phenylacetaldehyde <=> Phenylacetic acid. Phenylacetaldehyde + NAD+ + H2O <=> Phenylacetic acid + NADH + H+ (R02536, EC 1.2.1.5). Catalysed by aldehyde dehydrogenase (NAD(P)+): 104692991, 120409613.
  Phenylacetaldehyde <=> Phenylacetic acid. Phenylacetaldehyde + NADP+ + H2O <=> Phenylacetic acid + NADPH + H+ (R02537, EC 1.2.1.5). Catalysed by aldehyde dehydrogenase (NAD(P)+): 104692991, 120409613.
  1-Hydroxymethylnaphthalene <=> 1-Naphthaldehyde. 1-Hydroxymethylnaphthalene + NAD+ <=> 1-Naphthaldehyde + NADH + H+ (R06917, EC 1.1.1.1). Catalysed by S-(hydroxymethyl)glutathione dehydrogenase / alcohol dehydrogenase: 104697283.
  (2-Naphthyl)methanol <=> 2-Naphthaldehyde. (2-Naphthyl)methanol + NAD+ <=> 2-Naphthaldehyde + NADH + H+ (R06927, EC 1.1.1.1). Catalysed by S-(hydroxymethyl)glutathione dehydrogenase / alcohol dehydrogenase: 104697283.
  2,4-Diamino-6-nitrotoluene <=> 4-Acetamido-2-amino-6-nitrotoluene. 2,4-Diamino-6-nitrotoluene + Acetyl-CoA <=> 4-Acetamido-2-amino-6-nitrotoluene + CoA (R08036, EC 2.3.1.5). Catalysed by arylamine N-acetyltransferase: 104691827, 104691828, NAT1 (104691831).
  Citronellyl-CoA <=> Geranoyl-CoA. Citronellyl-CoA + Acceptor <=> Geranoyl-CoA + Reduced acceptor (R08089, EC 1.3.99.-). Catalysed by citronellyl-CoA dehydrogenase: 104689336.

[Other genes on the map]
  AMACR (104686596): alpha-methylacyl-CoA racemase [K01796; EC 5.1.99.4]
  PDHX (104688045): pyruvate dehydrogenase protein X component, mitochondrial isoform X2 [K13997]

[Modules complete in this genome]
  Pentose phosphate pathway (Pentose phosphate cycle) (M00004)
  Pentose phosphate pathway, oxidative phase, glucose-6P => ribulose-5P (M00006)
  Pentose phosphate pathway, non-oxidative phase, fructose-6P => ribose-5P (M00007)
